One subsystem of SRR9220156.asm1 (Gibbons-Lab/2021_microbiome_course_data), a genome-scale metabolic model of an organism or community that the file does not name: 5 reactions and 5 genes.
The model file names no subsystems; reactions are grouped by the subsystem or pathway that their identifiers have in BiGG, VMH, KEGG or MetaCyc, so a group may be only a fragment of its pathway.

- Guanosine 3 phosphate + H2O <=> Guanosine + Phosphate in the cytosol. 3  nucleotidase  guanosine 3  phosphate (EC 3.1.3.6), encoded by k141_24_17.
- ATP + Deoxycytidine => ADP + DCMP + H+ in the cytosol. Deoxycytidine kinase (EC 2.7.1.145, 2.7.1.213, 2.7.1.74), encoded by k141_189_25.
- ATP + N2-Formyl-N1-(5-phospho-D-ribosyl)glycinamide + L-Glutamine + H2O => ADP + 2-(Formamido)-N1-(5-phospho-D-ribosyl)acetamidine + L-Glutamate + 2 H+ + Phosphate in the cytosol. Phosphoribosylformylglycinamidine synthase (EC 6.3.5.3), encoded by k141_286_38.
- ATP + 2-(Formamido)-N1-(5-phospho-D-ribosyl)acetamidine => ADP + 5-amino-1-(5-phospho-D-ribosyl)imidazole + H+ + Phosphate in the cytosol. Phosphoribosylaminoimidazole synthetase (EC 6.3.3.1), encoded by k141_140_42.
- 2 H2O + O2 + Urate => Allantoin + CO2 + Hydrogen peroxide in the cytosol. Uricase (EC 1.7.3.3), encoded by k141_60_71.

Genes: k141_24_17, k141_189_25, k141_140_42, k141_286_38, k141_60_71

Subsystem: Nucleotides and nucleic acids